One subsystem of TBhypo2152 (joshamilton/Hamilton_acI_2017), a genome-scale metabolic model of an organism or community that the file does not name: 5 reactions and 5 genes.
The model file names no subsystems; reactions are grouped by the subsystem or pathway that their identifiers have in BiGG, VMH, KEGG or MetaCyc, so a group may be only a fragment of its pathway.

1. Deamino-NAD+:ammonia ligase (AMP-forming), EC 6.3.1.5, 6.3.5.1
   Deamido-NAD → NAD  (cytosol)
   Genes: TBhypo2152_CDS_969

2. L-aspartate oxidase, EC 1.4.3.16
   L-Aspartate → Iminoaspartate  (cytosol)
   Genes: TBhypo2152_CDS_1804

3. quinolinate synthase, EC 2.5.1.72
   Glycerone-phosphate + Iminoaspartate → Quinolinate  (cytosol)
   Genes: TBhypo2152_CDS_1445

4. Nicotinate-nucleotide:pyrophosphate phosphoribosyltransferase, EC 2.4.2.19
   PRPP + Quinolinate → Nicotinate ribonucleotide  (cytosol)
   Genes: TBhypo2152_CDS_838 or TBhypo2152_CDS_280

5. Deamido-NAD+:L-glutamine amido-ligase (AMP-forming), EC 6.3.5.1
   Deamido-NAD → NAD  (cytosol)
   Genes: TBhypo2152_CDS_969

Subsystem: Nicotinate and nicotinamide metabolism